One subsystem of AGORA 1.03 Bacillus mycoides DSM 2048, a genome-scale metabolic model of Bacillus mycoides DSM 2048: 5 reactions and 5 genes.

1. Dimethylallyltranstransferase, EC 2.5.1.1
   Dimethylallyl diphosphate + Isopentenyl diphosphate → Geranyl diphosphate + Diphosphate  (cytosol)
   Genes: g.2087.peg.3385 and unknown genes

2. Geranyltranstransferase, EC 2.5.1.10
   Geranyl diphosphate + Isopentenyl diphosphate → Farnesyl diphosphate + Diphosphate  (cytosol)
   Genes: (g.2087.peg.3385 and unknown genes or g.2087.peg.3385

3. Farnesyltranstransferase, EC 2.5.1.29
   Farnesyl diphosphate + Isopentenyl diphosphate → 2-trans,6-trans,10-trans-geranylgeranyl diphosphate(3-) + Diphosphate  (cytosol)
   Genes: g.2087.peg.163 or g.2087.peg.937

4. Farnesyltranstransferase (Trans, Trans, Cis-Geranylgeranyl Diphosphate-Generating), EC 2.5.1.-
   Farnesyl diphosphate + Isopentenyl diphosphate → Diphosphate + trans,trans,cis-Geranylgeranyl diphosphate  (cytosol)
   Genes: g.2087.peg.3175

5. (S)-2,3-epoxysqualene synthase
   lanosterol → (S)-2,3-epoxysqualene  (cytosol)
   Genes: g.2087.peg.2849

Subsystem: Cholesterol metabolism